# Phospholipid Biosynthesis CL(12:0/18:1(9Z)/12:0/18:1(9Z)) (SMP0122074, PW123382)

Organism: Pseudomonas aeruginosa
Category: Metabolic
Propagated by homology from PW001777

## Reactions and transport
1. Dihydroxyacetone phosphate + Hydrogen Ion + NADPH => NADP + Glycerol 3-phosphate; catalysed by glycerol-3-phosphate dehydrogenase (aerobic); EC 1.1.1.94
2. Lauroyl-CoA + Glycerol 3-phosphate => Coenzyme A + LPA(12:0/0:0); catalysed by Glycerol-3-phosphate acyltransferase (plsB)
3. acyl-[acp] + LPA(12:0/0:0) => a holo-[acyl-carrier protein] + PA(12:0/18:1(9Z)); EC 2.3.1.51
4. PA(12:0/18:1(9Z)) + Cytidine triphosphate + Hydrogen Ion => CDP-DG(12:0/18:1(9Z)) + Pyrophosphate
5. CDP-DG(12:0/18:1(9Z)) + Glycerol 3-phosphate => Cytidine monophosphate + Hydrogen Ion + PGP(12:0/18:1(9Z)); EC 2.7.8.5
6. Water + PGP(12:0/18:1(9Z)) => PG(12:0/18:1(9Z)) + Phosphate; catalysed by phosphatidylglycerophosphatase
7. 2 PG(12:0/18:1(9Z)) => Glycerol + CL(12:0/18:1(9Z)/12:0/18:1(9Z)); catalysed by cardiolipin synthase (clsA); EC 2.7.8.-
8. CDP-DG(12:0/18:1(9Z)) + L-Serine => Cytidine monophosphate + Hydrogen Ion + PS(12:0/18:1(9Z))
9. Hydrogen Ion + PS(12:0/18:1(9Z)) => Carbon dioxide + PE(12:0/18:1(9Z)); catalysed by Phosphatidylserine decarboxylase proenzyme (psd)
10. PG(12:0/18:1(9Z)) + PE(12:0/18:1(9Z)) => Ethanolamine + CL(12:0/18:1(9Z)/12:0/18:1(9Z))
11. Oleoyl-CoA + LPA(12:0/0:0) => Coenzyme A + PA(12:0/18:1(9Z))
12. acyl-[acp] + Glycerol 3-phosphate => a holo-[acyl-carrier protein] + LPA(12:0/0:0); catalysed by Glycerol-3-phosphate acyltransferase (plsB); EC 2.3.1.15

## Linked pathways
Glycolysis and Pyruvate Dehydrogenase (SMP0000807) via Dihydroxyacetone phosphate

## Proteins
Cardiolipin synthase A (clsA, B7V5T6); acyl-[acp]; Phosphatidylserine decarboxylase proenzyme (psd, A6VD70); Glycerol-3-phosphate acyltransferase (plsB, B7V2U0)

## Metabolites
CDP-DG(12:0/18:1(9Z)); CL(12:0/18:1(9Z)/12:0/18:1(9Z)); Carbon dioxide; Coenzyme A; Cytidine monophosphate; Cytidine triphosphate; Dihydroxyacetone phosphate; Ethanolamine; Glycerol; Glycerol 3-phosphate; Hydrogen Ion; L-Serine; LPA(12:0/0:0); Lauroyl-CoA; NADP; NADPH; Oleoyl-CoA; PA(12:0/18:1(9Z)); PE(12:0/18:1(9Z)); PG(12:0/18:1(9Z)); PGP(12:0/18:1(9Z)); PS(12:0/18:1(9Z)); Phosphate; Pyrophosphate; Water; a holo-[acyl-carrier protein]

## Summary
Phospholipids are membrane components in P. aeruginosa. All phospholipids contain sn-glycerol-3-phosphate esterified with fatty acids at the sn-1 and sn-2 positions. The reaction starts from a glycerone phosphate (dihydroxyacetone phosphate) produced in glycolysis. The glycerone phosphate is transformed into an sn-glycerol 3-phosphate (glycerol 3 phosphate) by NADPH-driven glycerol-3-phosphate dehydrogenase. sn-Glycerol 3-phosphate is transformed to a 1-acyl-sn-glycerol 3-phosphate (lysophosphatidic acid). This can be achieved by an sn-glycerol-3-phosphate acyltransferase that interacts either with a long-chain acyl-CoA or with an acyl-[acp]. The 1-acyl-sn-glycerol 3-phosphate is transformed into a 1,2-diacyl-sn-glycerol 3-phosphate (phosphatidic acid) through a 1-acylglycerol-3-phosphate O-acyltransferase. This compound is then converted into a CPD-diacylglycerol through a CTP phosphatidate cytididyltransferase. CPD-diacylglycerol can be transformed either into an L-1-phosphatidylserine or an L-1-phosphatidylglycerol-phosphate through a phosphatidylserine synthase or a phosphatidylglycerophosphate synthase, respectively. The L-1-phosphatidylserine transforms into L-1-phosphatidylethanolamine through a phosphatidylserine decarboxylase. On the other hand, L-1-phosphatidylglycerol-phosphate gets transformed into an L-1-phosphatidyl-glycerol through a phosphatidylglycerophosphatase. These 2 products combine to produce a cardiolipin and an ethanolamine. The L-1 phosphatidyl-glycerol can also interact with cardiolipin synthase resulting in a glycerol and a cardiolipin.